Cardiolipin Biosynthesis CL(a-13:0/i-13:0/15:0/23:0) (PW447977)

Organism: Mus musculus
Category: Metabolic
Propagated by homology from PW385912

Description:
Cardiolipin (CL) is an important component of the inner mitochondrial membrane where it constitutes about 20% of the total lipid composition. It is essential for the optimal function of numerous enzymes that are involved in mitochondrial energy metabolism (Wikipedia). Cardiolipin biosynthesis occurs mainly in the mitochondria, but there also exists an alternative synthesis route for CDP-diacylglycerol that takes place in the endoplasmic reticulum. This second route may supplement this pathway. All membrane-localized enzymes are coloured dark green in the image. First, dihydroxyacetone phosphate (or glycerone phosphate) from glycolysis is used by the cytosolic enzyme glycerol-3-phosphate dehydrogenase [NAD(+)] to synthesize sn-glycerol 3-phosphate. Second, the mitochondrial outer membrane enzyme glycerol-3-phosphate acyltransferase esterifies an acyl-group to the sn-1 position of sn-glycerol 3-phosphate to form 1-acyl-sn-glycerol 3-phosphate (lysophosphatidic acid or LPA). Third, the enzyme 1-acyl-sn-glycerol-3-phosphate acyltransferase converts LPA into phosphatidic acid (PA or 1,2-diacyl-sn-glycerol 3-phosphate) by esterifying an acyl-group to the sn-2 position of the glycerol backbone. PA is then transferred to the inner mitochondrial membrane to continue cardiolipin synthesis. Fourth, magnesium-dependent phosphatidate cytidylyltransferase catalyzes the conversion of PA into CDP-diacylglycerol. Fifth, CDP-diacylglycerol--glycerol-3-phosphate 3-phosphatidyltransferase synthesizes phosphatidylglycerophosphate (PGP). Sixth, phosphatidylglycerophosphatase and protein-tyrosine phosphatase dephosphorylates PGP to form phosphatidylglycerol (PG). Last, cardiolipin synthase catalyzes the synthesis of cardiolipin by transferring a phosphatidyl group from a second CDP-diacylglycerol to PG. It requires a divalent metal cation cofactor.

Reactions among these elements:
1. Dihydroxyacetone phosphate + NADH => Glycerol 3-phosphate + NAD; catalysed by Glycerol-3-phosphate dehydrogenase [NAD(+)], cytoplasmic (Gpd1)
2. Anteisotridecanoyl-CoA + Glycerol 3-phosphate => Coenzyme A + LysoPA(a-13:0/0:0); catalysed by Glycerol-3-phosphate acyltransferase
3. LysoPA(a-13:0/0:0) + Isotridecanoyl-CoA => PA(a-13:0/i-13:0) + Coenzyme A; catalysed by 1-Acyl-sn-glycerol-3-phosphate acyltransferase epsilon
4. Cytidine triphosphate + PA(a-13:0/i-13:0) => Pyrophosphate + CDP-DG(a-13:0/i-13:0); catalysed by Phosphatidate cytidylyltransferase 2
5. CDP-DG(a-13:0/i-13:0) + Glycerol 3-phosphate => PGP(a-13:0/i-13:0) + Cytidine monophosphate; catalysed by CDP-diacylglycerol--glycerol-3-phosphate 3-phosphatidyltransferase, mitochondrial

Proteins:
Glycerol-3-phosphate dehydrogenase [NAD(+)], cytoplasmic (Gpd1, P13707); Glycerol-3-phosphate dehydrogenase [NAD(+)], cytoplasmic (Gpd1, Q5DTS5); 1-Acyl-sn-glycerol-3-phosphate acyltransferase epsilon (Agpat5, Q9D1E8); 1-acyl-sn-glycerol-3-phosphate acyltransferase epsilon (Agpat5, Q8CGN6); Phosphatidate cytidylyltransferase 2 (Cds2, Q99L43); Phosphatidate cytidylyltransferase 2 (Cds2, Q6NSU1); CDP-diacylglycerol--glycerol-3-phosphate 3-phosphatidyltransferase, mitochondrial (Pgs1, Q8BHF7); CDP-diacylglycerol--glycerol-3-phosphate 3-phosphatidyltransferase, mitochondrial (Pgs1, Q8R4R7); Phosphatidylglycerophosphatase and protein-tyrosine phosphatase 1 (Ptpmt1, Q66GT5); Phosphatidylglycerophosphatase and protein-tyrosine phosphatase 1 (Ptpmt1, Q9D622); Glycerol-3-phosphate acyltransferase; Cardiolipin synthase

Genes in the diagram:
Gpam, Crls1

Metabolites:
Anteisotridecanoyl-CoA; CDP-DG(a-13:0/i-13:0); Coenzyme A; Cytidine monophosphate; Cytidine triphosphate; Dihydroxyacetone phosphate; Glycerol 3-phosphate; Hydrogen Ion; Isotridecanoyl-CoA; LysoPA(a-13:0/0:0); NAD; NADH; PA(a-13:0/i-13:0); PG(16:0/16:0); PGP(a-13:0/i-13:0); Phosphate; Pyrophosphate; Water